L_lactis_310 (DriesClose/Validation-PaRMMoSaHN): glycolysis IV (plant cytosol)
Organism: an organism or community that the file does not name
36 reactions and 11 genes.

- 2-Phospho-D-glycerate <-> H2O + Phosphoenolpyruvate in the cytosol. 2-phospho-D-glycerate hydro-lyase (phosphoenolpyruvate-forming) (EC 4.2.1.11), encoded by MAHDIM_02005 or MAHDIM_03710.
- H+ + ADP + Phosphoenolpyruvate -> Pyruvate + ATP in the cytosol. ATP:pyruvate 2-O-phosphotransferase (EC 2.7.1.40), encoded by MAHDIM_07585.
- H+ + Phosphoenolpyruvate + GDP -> Pyruvate + GTP in the cytosol. GTP:pyruvate 2-O-phosphotransferase (EC 2.7.1.40), encoded by MAHDIM_07585.
- H+ + Phosphoenolpyruvate + CDP -> Pyruvate + CTP in the cytosol. CTP:pyruvate 2-O-phosphotransferase (EC 2.7.1.40), encoded by MAHDIM_07585.
- CTP + D-fructose-6-phosphate -> H+ + CDP + D-fructose-1,6-bisphosphate in the cytosol. CTP:D-fructose-6-phosphate 1-phosphotransferase (EC 2.7.1.11), encoded by MAHDIM_07590.
- D-fructose-1,6-bisphosphate <-> Glycerone-phosphate + Glyceraldehyde3-phosphate in the cytosol. D-fructose-1,6-bisphosphate D-glyceraldehyde-3-phosphate-lyase (glycerone-phosphate-forming) (EC 4.1.2.13, 4.1.2.7), encoded by MAHDIM_11065.
- Glyceraldehyde3-phosphate <-> Glycerone-phosphate in the cytosol. D-glyceraldehyde-3-phosphate aldose-ketose-isomerase (EC 5.3.1.1), encoded by MAHDIM_06465.
- Sedoheptulose 1,7-bisphosphate <-> D-Erythrose4-phosphate + Glycerone-phosphate in the cytosol. Sedoheptulose 1,7-bisphosphate D-glyceraldehyde-3-phosphate-lyase (EC 4.1.2.13, 4.1.2.7), encoded by MAHDIM_11065.
- D-fructose-1-phosphate <-> Glycerone-phosphate + D-Glyceraldehyde in the cytosol. D-Fructose 1-phosphate D-glyceraldehyde-3-phosphate-lyase (EC 4.1.2.13, 4.1.2.7), encoded by MAHDIM_11065.
- 1,6-di-O-phosphonato-beta-D-fructofuranose <-> Glycerone-phosphate + Glyceraldehyde3-phosphate in the cytosol. beta-D-fructose-1,6-bisphosphate D-glyceraldehyde-3-phosphate-lyase (glycerone-phosphate-forming) (EC 4.1.2.13, 4.1.2.7), encoded by MAHDIM_11065.
- Phosphate + NAD + Glyceraldehyde3-phosphate <-> H+ + NADH + 1,3-Bisphospho-D-glycerate in the cytosol. D-Glyceraldehyde-3-phosphate:NAD+ oxidoreductase(phosphorylating) (EC 1.2.1.12), encoded by MAHDIM_03160 or MAHDIM_12715.
- 3-Phosphoglycerate + ATP <-> ADP + 1,3-Bisphospho-D-glycerate in the cytosol. ATP:3-phospho-D-glycerate 1-phosphotransferase (EC 2.7.2.3), encoded by MAHDIM_01840.
- CTP + Sedoheptulose7-phosphate -> H+ + CDP + Sedoheptulose 1,7-bisphosphate in the cytosol. CTP:Sedoheptulose 7-phosphate 1-phosphotransferase (EC 2.7.1.11), encoded by MAHDIM_07590.
- CTP + D-Tagatose 6-phosphate -> H+ + CDP + D-Tagatose 1,6-biphosphate in the cytosol. CTP:D-Tagatose 6-phosphate 1-phosphotransferase (EC 2.7.1.11), encoded by MAHDIM_07590.
- CTP + 6-O-phosphonato-beta-D-fructofuranose -> H+ + CDP + 1,6-di-O-phosphonato-beta-D-fructofuranose in the cytosol. CTP:D-fructose-6-phosphate 1-phosphotransferase (EC 2.7.1.11), encoded by MAHDIM_07590.
- H+ + UDP + Phosphoenolpyruvate -> Pyruvate + UTP in the cytosol. UTP:pyruvate 2-O-phosphotransferase (EC 2.7.1.40), encoded by MAHDIM_07585.
- UTP + D-fructose-6-phosphate -> H+ + UDP + D-fructose-1,6-bisphosphate in the cytosol. UTP:D-fructose-6-phosphate 1-phosphotransferase (EC 2.7.1.11), encoded by MAHDIM_07590.
- UTP + Sedoheptulose7-phosphate -> H+ + UDP + Sedoheptulose 1,7-bisphosphate in the cytosol. UTP:Sedoheptulose 7-phosphate 1-phosphotransferase (EC 2.7.1.11), encoded by MAHDIM_07590.
- UTP + D-Tagatose 6-phosphate -> H+ + UDP + D-Tagatose 1,6-biphosphate in the cytosol. UTP:D-Tagatose 6-phosphate 1-phosphotransferase (EC 2.7.1.11), encoded by MAHDIM_07590.
- UTP + 6-O-phosphonato-beta-D-fructofuranose -> H+ + UDP + 1,6-di-O-phosphonato-beta-D-fructofuranose in the cytosol. UTP:D-fructose-6-phosphate 1-phosphotransferase (EC 2.7.1.11), encoded by MAHDIM_07590.
- H+ + Phosphoenolpyruvate + IDP -> Pyruvate + ITP in the cytosol. ITP:pyruvate 2-O-phosphotransferase (EC 2.7.1.40), encoded by MAHDIM_07585.
- ITP + D-fructose-6-phosphate -> H+ + IDP + D-fructose-1,6-bisphosphate in the cytosol. ITP:D-fructose-6-phosphate 1-phosphotransferase (EC 2.7.1.11), encoded by MAHDIM_07590.
- ITP + Sedoheptulose7-phosphate -> H+ + IDP + Sedoheptulose 1,7-bisphosphate in the cytosol. ITP:Sedoheptulose 7-phosphate 1-phosphotransferase (EC 2.7.1.11), encoded by MAHDIM_07590.
- ITP + D-Tagatose 6-phosphate -> H+ + IDP + D-Tagatose 1,6-biphosphate in the cytosol. ITP:D-Tagatose 6-phosphate 1-phosphotransferase (EC 2.7.1.11), encoded by MAHDIM_07590.
- ITP + 6-O-phosphonato-beta-D-fructofuranose -> H+ + IDP + 1,6-di-O-phosphonato-beta-D-fructofuranose in the cytosol. ITP:D-fructose-6-phosphate 1-phosphotransferase (EC 2.7.1.11), encoded by MAHDIM_07590.
- H+ + Phosphoenolpyruvate + dADP -> Pyruvate + dATP in the cytosol. dATP:pyruvate 2-O-phosphotransferase (EC 2.7.1.40), encoded by MAHDIM_07585.
- H+ + Phosphoenolpyruvate + dGDP -> Pyruvate + dGTP in the cytosol. dGTP:pyruvate 2-O-phosphotransferase (EC 2.7.1.40), encoded by MAHDIM_07585.
- H+ + Phosphoenolpyruvate + NDP -> Pyruvate + NTP in the cytosol. NTP:pyruvate O2-phosphotransferase (EC 2.7.1.40), encoded by MAHDIM_07585.
- ATP + D-fructose-6-phosphate -> H+ + ADP + D-fructose-1,6-bisphosphate in the cytosol. ATP:D-fructose-6-phosphate 1-phosphotransferase (EC 2.7.1.11), encoded by MAHDIM_07590.
- PPi + D-fructose-6-phosphate -> Phosphate + H+ + D-fructose-1,6-bisphosphate in the cytosol. diphosphate:D-fructose-6-phosphate 1-phosphotransferase (EC 2.7.1.90), encoded by MAHDIM_07590.
- 2-Phospho-D-glycerate <-> 3-Phosphoglycerate in the cytosol. 2-Phospho-D-glycerate 2,3-phosphomutase (EC 5.4.2.11, 3.1.3.13), encoded by MAHDIM_02330.
- ATP + Sedoheptulose7-phosphate -> H+ + ADP + Sedoheptulose 1,7-bisphosphate in the cytosol. ATP:Sedoheptulose 7-phosphate 1-phosphotransferase (EC 2.7.1.11), encoded by MAHDIM_07590.
- ATP + D-Tagatose 6-phosphate -> H+ + ADP + D-Tagatose 1,6-biphosphate in the cytosol. ATP:D-tagatose-6-phosphate 1-phosphotransferase (EC 2.7.1.11), encoded by MAHDIM_05885 or MAHDIM_07590.
- 3-Phospho-D-erythronate <-> H2O + Phosphoenol-4-deoxy-3-tetrulosonate in the cytosol. 3-Phospho-D-erythronate hydro-lyase (EC 4.2.1.11), encoded by MAHDIM_02005 or MAHDIM_03710.
- PPi + 6-O-phosphonato-beta-D-fructofuranose -> Phosphate + H+ + 1,6-di-O-phosphonato-beta-D-fructofuranose in the cytosol. diphosphate:beta-D-fructose-6-phosphate 1-phosphotransferase (EC 2.7.1.90), encoded by MAHDIM_07590.
- ATP + 6-O-phosphonato-beta-D-fructofuranose -> H+ + ADP + 1,6-di-O-phosphonato-beta-D-fructofuranose in the cytosol. ATP:D-fructose-6-phosphate 1-phosphotransferase (EC 2.7.1.11), encoded by MAHDIM_07590.